One subsystem of AGORA2 Streptococcus pneumoniae GA05578, a genome-scale metabolic model of Streptococcus pneumoniae GA05578, version 2.01: 11 reactions and 9 genes.

1. 3,4-Dihydroxy-2-butanone-4-phosphate synthase, EC 4.1.99.12
   D-ribulose 5-phosphate(2-) → 3,4-dihydroxy-2-butanone 4-phosphate + Formate + H+  (cytosol)
   Genes: 1069623.3.189_6.peg

2. riboflavin synthase, EC 2.5.1.9
   4-(1-D-Ribitylamino)-5-aminouracil + 3,4-dihydroxy-2-butanone 4-phosphate → 6,7-Dimethyl-8-(1-D-ribityl)lumazine + 2 H2O + phosphate  (cytosol)
   Genes: 1069623.3.188_8.peg

3. riboflavin synthase, EC 2.5.1.9
   2 6,7-Dimethyl-8-(1-D-ribityl)lumazine → 4-(1-D-Ribitylamino)-5-aminouracil + Riboflavin  (cytosol)
   Genes: 1069623.3.190_10.peg

4. Riboflavin Kinase, EC 2.7.1.26
   ATP + Riboflavin → ADP + FMN + H+  (cytosol)
   Genes: 1069623.3.1052_19_17.peg

5. FMN Adenylyltransferase, EC 2.7.7.2
   ATP + FMN + H+ → FAD + Diphosphate  (cytosol)
   Genes: 1069623.3.1052_19_17.peg

6. diaminohydroxyphosphoribosylaminopryrimidine deaminase (25drapp), EC 3.5.4.26
   2,5-Diamino-6-(ribosylamino)-4-(3H)-pyrimidinone 5-phosphate + H2O + H+ → 5-Amino-6-(5-phosphoribosylamino)uracil + Ammonium  (cytosol)
   Genes: 1069623.3.191_2_5.peg

7. 5-amino-6-(5-phosphoribosylamino)uracil reductase, EC 1.1.1.193
   5-Amino-6-(5-phosphoribosylamino)uracil + H+ + NADPH → 5-Amino-6-(5-phosphoribitylamino)uracil + NADP+  (cytosol)
   Genes: 1069623.3.191_2_5.peg

8. Ferroxidase, EC 1.16.3.1
   4 Fe2+ + 4 H+ + O2 → 4 Fe3+ + 2 H2O  (cytosol)
   Genes: CN76_RS10485

9. GTP cyclohydrolase II, EC 3.5.4.25
   GTP + 3 H2O → 2,5-Diamino-6-hydroxy-4-(5-phosphoribosylamino)-pyrimidine + Formate + 2 H+ + Diphosphate  (cytosol)
   Genes: 1069623.3.189_6.peg

10. diaminohydroxyphosphoribosylaminopyrimidine deaminase, EC 3.5.4.26
   2,5-Diamino-6-hydroxy-4-(5-phosphoribosylamino)-pyrimidine + H2O + H+ → 5-Amino-6-(5-phosphoribosylamino)uracil + Ammonium  (cytosol)
   Genes: CN76_RS04045 and CN76_RS04045

11. GTP diphosphokinase, EC 2.7.6.5
   ATP + GTP → AMP + Guanosine 3-diphosphate 5-triphosphate + H+  (cytosol)
   Genes: CN76_RS10825 or CN76_RS08150

Genes: 1069623.3.191_2_5.peg, 1069623.3.189_6.peg, CN76_RS04045, CN76_RS10485, 1069623.3.1052_19_17.peg, CN76_RS10825, CN76_RS08150, 1069623.3.188_8.peg, 1069623.3.190_10.peg

Subsystem: Vitamin B2 metabolism